# Pentose phosphate pathway - Prochlorococcus sp. MIT 0801
KEGG pathway prm00030
Organism: Prochlorococcus sp. MIT 0801 (Prokaryotes > Bacteria > Cyanobacteriota > Prochlorococcus)
The steps and any description are KEGG's general ones. This genome's genes are matched to them by orthology.
Class: Metabolism > Carbohydrate metabolism

The pentose phosphate pathway is a process of glucose turnover that produces NADPH as reducing equivalents and pentoses as essential parts of nucleotides. There are two different phases in the pathway. One is irreversible oxidative phase in which glucose-6P is converted to ribulose-5P by oxidative decarboxylation, and NADPH is generated. The other is reversible non-oxidative phase in which phosphorylated sugars are interconverted to generate xylulose-5P, ribulose-5P, and ribose-5P. Phosphoribosyl pyrophosphate (PRPP) formed from ribose-5P is an activated compound used in the biosynthesis of histidine and purine/pyrimidine nucleotides. This pathway map also shows the Entner-Doudoroff pathway where 6-P-gluconate is dehydrated and then cleaved into pyruvate and glyceraldehyde-3P.

[Pentose phosphate pathway (Pentose phosphate cycle) (module M00004, complete in this genome)]
1. beta-D-Glucose 6-phosphate => D-Glucono-1,5-lactone 6-phosphate. beta-D-Glucose 6-phosphate + NADP+ <=> D-Glucono-1,5-lactone 6-phosphate + NADPH + H+ (R02736, EC 1.1.1.363, 1.1.1.49). Catalysed by glucose-6-phosphate 1-dehydrogenase: EW15_1570. Alternatively: beta-D-Glucose 6-phosphate + NAD+ <=> D-Glucono-1,5-lactone 6-phosphate + NADH + H+ (R10907, EC 1.1.1.363). Catalysed by glucose-6-phosphate 1-dehydrogenase: EW15_1570.
2. D-Glucono-1,5-lactone 6-phosphate => 6-Phospho-D-gluconate. D-Glucono-1,5-lactone 6-phosphate + H2O <=> 6-Phospho-D-gluconate (R02035, EC 3.1.1.31). Catalysed by 6-phosphogluconolactonase: EW15_0859.
3. 6-Phospho-D-gluconate => D-Ribulose 5-phosphate. 6-Phospho-D-gluconate + NADP+ <=> D-Ribulose 5-phosphate + CO2 + NADPH + H+ (R01528, EC 1.1.1.44). Catalysed by 6-phosphogluconate dehydrogenase: EW15_0858. Alternatively: 6-Phospho-D-gluconate + NAD+ <=> D-Ribulose 5-phosphate + CO2 + NADH + H+ (R10221, EC 1.1.1.343). Catalysed by 6-phosphogluconate dehydrogenase: EW15_0858.
4. D-Ribulose 5-phosphate <=> D-Xylulose 5-phosphate (R01529, EC 5.1.3.1). Catalysed by ribulose-phosphate 3-epimerase: EW15_0853.
5. From the product of step 3: D-Ribulose 5-phosphate <=> D-Ribose 5-phosphate. D-Ribose 5-phosphate <=> D-Ribulose 5-phosphate (R01056, EC 5.3.1.6). Catalysed by ribose 5-phosphate isomerase A: EW15_1943.
6. D-Ribose 5-phosphate + D-Xylulose 5-phosphate <=> Sedoheptulose 7-phosphate + D-Glyceraldehyde 3-phosphate. Sedoheptulose 7-phosphate + D-Glyceraldehyde 3-phosphate <=> D-Ribose 5-phosphate + D-Xylulose 5-phosphate (R01641, EC 2.2.1.1). Catalysed by transketolase: EW15_2133.
7. Sedoheptulose 7-phosphate + D-Glyceraldehyde 3-phosphate <=> D-Erythrose 4-phosphate + D-Fructose 6-phosphate (R08575, EC 2.2.1.2). Catalysed by transaldolase: EW15_0617.
8. D-Erythrose 4-phosphate + D-Xylulose 5-phosphate <=> D-Fructose 6-phosphate + D-Glyceraldehyde 3-phosphate. D-Fructose 6-phosphate + D-Glyceraldehyde 3-phosphate <=> D-Erythrose 4-phosphate + D-Xylulose 5-phosphate (R01067, EC 2.2.1.1). Catalysed by transketolase: EW15_2133.
9. D-Fructose 6-phosphate <=> alpha-D-Glucose 6-phosphate. alpha-D-Glucose 6-phosphate <=> D-Fructose 6-phosphate (R13199, EC 5.3.1.9). Catalysed by glucose-6-phosphate isomerase: EW15_1009.
10. alpha-D-Glucose 6-phosphate <=> beta-D-Glucose 6-phosphate (R02739, EC 5.3.1.9). Catalysed by glucose-6-phosphate isomerase: EW15_1009.

[Further reactions]
* D-Fructose 1,6-bisphosphate <=> D-Glyceraldehyde 3-phosphate. D-Fructose 1,6-bisphosphate <=> Glycerone phosphate + D-Glyceraldehyde 3-phosphate (R01068, EC 4.1.2.13). Catalysed by fructose-bisphosphate aldolase, class I: EW15_0871.
* 2-Dehydro-3-deoxy-6-phospho-D-gluconate <=> D-Glyceraldehyde 3-phosphate + Pyruvate (R05605, EC 4.1.2.14). Catalysed by 2-dehydro-3-deoxyphosphogluconate aldolase / (4S)-4-hydroxy-2-oxoglutarate aldolase: EW15_0318.
* D-Ribose 5-phosphate <=> 5-Phospho-alpha-D-ribose 1-diphosphate. ATP + D-Ribose 5-phosphate <=> AMP + 5-Phospho-alpha-D-ribose 1-diphosphate (R01049, EC 2.7.6.1). Catalysed by ribose-phosphate pyrophosphokinase: EW15_1564.
* D-Fructose 1,6-bisphosphate => D-Fructose 6-phosphate. D-Fructose 1,6-bisphosphate + H2O <=> D-Fructose 6-phosphate + Orthophosphate (R00762, EC 3.1.3.11). Catalysed by fructose-1,6-bisphosphatase II / sedoheptulose-1,7-bisphosphatase: EW15_0854.
* alpha-D-Glucose 6-phosphate <=> beta-D-Fructose 6-phosphate (R02740, EC 5.3.1.9). Catalysed by glucose-6-phosphate isomerase: EW15_1009.
* D-Ribose <=> D-Ribose 5-phosphate. ATP + D-Ribose <=> ADP + D-Ribose 5-phosphate (R01051, EC 2.7.1.15). Catalysed by ribokinase: EW15_1605.
* alpha-D-Ribose 1-phosphate <=> D-Ribose 5-phosphate (R01057, EC 5.4.2.2). Catalysed by phosphoglucomutase: EW15_0158.
* 2-Deoxy-D-ribose 5-phosphate <=> D-Glyceraldehyde 3-phosphate. 2-Deoxy-D-ribose 5-phosphate <=> D-Glyceraldehyde 3-phosphate + Acetaldehyde (R01066, EC 4.1.2.4). Catalysed by deoxyribose-phosphate aldolase: EW15_0465.
* Deoxyribose <=> 2-Deoxy-D-ribose 5-phosphate. 2-Deoxy-D-ribose 5-phosphate + ADP <=> Deoxyribose + ATP (R02750, EC 2.7.1.15). Catalysed by ribokinase: EW15_1605.

[Compounds on the reference map, across all species]
Pyruvate; D-Glucose; D-Fructose 6-phosphate; D-Ribose 5-phosphate; D-Glyceraldehyde 3-phosphate; 5-Phospho-alpha-D-ribose 1-diphosphate; D-Ribose; 3-Phospho-D-glycerate; D-Glucono-1,5-lactone; D-Ribulose 5-phosphate; 2-Dehydro-3-deoxy-D-gluconate; beta-D-Glucose; D-Xylulose 5-phosphate; D-Gluconic acid; D-Glycerate; D-Erythrose 4-phosphate; 6-Phospho-D-gluconate; D-Fructose 1,6-bisphosphate; D-Glyceraldehyde; alpha-D-Ribose 1-phosphate; 2-Phospho-D-glycerate; alpha-D-Glucose 6-phosphate; 2-Deoxy-D-ribose 1-phosphate; 2-Deoxy-D-ribose 5-phosphate; D-Ribose 1,5-bisphosphate; beta-D-Glucose 6-phosphate; D-Ribulose 1,5-bisphosphate; 6-Phospho-2-dehydro-D-gluconate; D-Glucono-1,5-lactone 6-phosphate; Deoxyribose; Sedoheptulose; 2-Amino-2-deoxy-D-gluconate; 2-Dehydro-3-deoxy-6-phospho-D-gluconate; Sedoheptulose 7-phosphate; D-arabino-Hex-3-ulose 6-phosphate; 2-Keto-D-gluconic acid; D-Glucosaminate-6-phosphate

[Modules complete in this genome]
* Pentose phosphate pathway (Pentose phosphate cycle) (M00004)
* PRPP biosynthesis, ribose-5P => PRPP (M00005)
* Pentose phosphate pathway, oxidative phase, glucose-6P => ribulose-5P (M00006)
* Pentose phosphate pathway, non-oxidative phase, fructose-6P => ribose-5P (M00007)

[Related pathways]
* Glycolysis / Gluconeogenesis; Pentose and glucuronate interconversions; Galactose metabolism; Purine metabolism; Pyrimidine metabolism; Histidine metabolism; Glyoxylate and dicarboxylate metabolism; Vitamin B6 metabolism
